One subsystem of Automatically generated from KEGG database (eljungqvist/eciGEL), a genome-scale metabolic model of an organism or community that the file does not name: 7 reactions and 4 genes.

1. Butanoyl-CoA:acetoacetate CoA-transferase, EC 2.8.3.9
   Butanoyl-CoA + Acetoacetate <=> Butanoic acid + Acetoacetyl-CoA  (cytosol)
   Genes: IB49_01875
   Note: Included by getKEGGModelForOrganism (using HMMs)

2. 5-aminopentanamide amidohydrolase, EC 3.5.1.30
   H2O + 5-Aminopentanamide => Ammonia + H+ + 5-Aminopentanoate  (cytosol)
   Genes: IB49_15035
   Note: Included by getKEGGModelForOrganism (using HMMs)

3. 5-aminopentanoate:2-oxoglutarate aminotransferase, EC 2.6.1.48
   2-Oxoglutarate + 5-Aminopentanoate <=> L-Glutamate + 5-Oxopentanoate  (cytosol)
   Genes: IB49_11235
   Note: Included by getKEGGModelForOrganism (using HMMs)

4. cadaverine:2-oxoglutarate aminotransferase, EC 2.6.1.82
   2-Oxoglutarate + Cadaverine <=> L-Glutamate + 5-Aminopentanal  (cytosol)
   Genes: IB49_11235
   Note: Included by getKEGGModelForOrganism (using HMMs)

5. 5-aminopentanal:NAD+ 1-oxidoreductase, EC 1.2.1.19
   H2O + NAD+ + 5-Aminopentanal => NADH + 2 H+ + 5-Aminopentanoate  (cytosol)
   Genes: IB49_05715
   Note: Included by getKEGGModelForOrganism (using HMMs)

6. glutarate-semialdehyde:NAD+ oxidoreductase, EC 1.2.1.20
   H2O + NAD+ + 5-Oxopentanoate => NADH + 2 H+ + Glutarate  (cytosol)
   Genes: IB49_05715
   Note: Included by getKEGGModelForOrganism (using HMMs)

7. 4-Trimethylammoniobutanal:NAD+ 1-oxidoreductase;, EC 1.2.1.3, 1.2.1.47
   H2O + NAD+ + 4-Trimethylammoniobutanal => NADH + 2 H+ + 4-Trimethylammoniobutanoate  (cytosol)
   Genes: IB49_05715
   Note: Included by getKEGGModelForOrganism (using HMMs)

Genes: IB49_01875, IB49_15035, IB49_11235, IB49_05715

Subsystem: Lysine degradation